Butanoate metabolism in Peptostreptococcus stomatis (metagenomic species pangenome msp_1327)
Subsystem of Gut microbiome atlas model msp_1327, a genome-scale metabolic model of Peptostreptococcus stomatis (metagenomic species pangenome msp_1327). It holds 6 reactions.
The model file names no subsystems; reactions are grouped by the subsystem or pathway that their identifiers have in BiGG, VMH, KEGG or MetaCyc, so a group may be only a fragment of its pathway.

- NAD + CoA + Butanal -> NADH + H+ + Butyryl-CoA in the cytosol. butyraldehyde:NAD+ oxidoreductase (CoA-acetylating) (EC 1.2.1.10, 1.2.1.57), no gene assigned.
- Phosphate + H+ + Butyryl-CoA <-> CoA + Butanoylphosphate in the cytosol. Butanoyl-CoA:orthophosphate butanoyltransferase (EC 2.3.1.19), no gene assigned.
- ADP + Butanoylphosphate -> ATP + H+ + Butyrate in the cytosol. ATP:butyrate 1-phosphotransferase (EC 2.7.2.7), no gene assigned.
- H2O + Glutaconyl-1-CoA <-> 2-Hydroxyglutaryl-CoA in the cytosol. rxn02768 (EC 4.2.1.-), no gene assigned.
- Acetyl-CoA + 2-Hydroxyglutarate <-> Acetate + 2-Hydroxyglutaryl-CoA in the cytosol. (E)-Glutaconate CoA-transferase (EC 2.8.3.12), no gene assigned.
- Acetyl-CoA + 4-Hydroxybutanoate <-> Acetate + 4-Hydroxybutyryl-CoA in the cytosol. acetyl-CoA: 4-hydroxybutanoate CoA transferase (EC 2.8.3.-), no gene assigned.